Parabacteroides_sp__ASF519_SEED_model (gregmedlock/bagm): Ascorbate and aldarate metabolism
Organism: Parabacteroides sp. ASF519
4 reactions and 4 genes.
The model file names no subsystems; reactions are grouped by the subsystem or pathway that their identifiers have in BiGG, VMH, KEGG or MetaCyc, so a group may be only a fragment of its pathway.

reaction | equation | compartment | EC | gene rule | PMID
galactarate hydro lyase 5 dehydro 4 deoxy D glucarate forming | D-Mucic acid => H2O + 5-Dehydro-4-deoxy-D-glucarate | cytosol_0 | 4.2.1.42 | fig|1235803.3.peg.5406 | -
5-Dehydro-4-deoxy-D-glucarate hydro-lyase (decarboxylating) | H+ + 5-Dehydro-4-deoxy-D-glucarate => H2O + CO2 + 2,5-Dioxopentanoate | cytosol_0 | 4.2.1.41 | fig|1235803.3.peg.4491 | -
rxn07493 | Phosphate + H+ + GDP-L-galactose <=> GDP + L-Galactose 1-phosphate | cytosol_0 | 2.7.7.-, 2.7.7.69 | fig|1235803.3.peg.3487 | -
2-Dehydro-3-deoxy-L-arabinonate hydro-lyase | 2-Dehydro-3-deoxy-L-pentonate => H2O + 2,5-Dioxopentanoate | cytosol_0 | 4.2.1.141, 4.2.1.43 | fig|1235803.3.peg.4469 | -

Genes: fig|1235803.3.peg.5406, fig|1235803.3.peg.4491, fig|1235803.3.peg.3487, fig|1235803.3.peg.4469